One subsystem of struthionis_gcf (tomstoten/bionetwork_project), a genome-scale metabolic model of an organism or community that the file does not name: 48 reactions.
The model file names no subsystems; reactions are grouped by the subsystem or pathway that their identifiers have in BiGG, VMH, KEGG or MetaCyc, so a group may be only a fragment of its pathway.

1. Intracellular_FADH2_transport
   FADH2 [extracellular] <-> FADH2 [cytosol]

2. Dipeptide transport (met-ala)
   L-met-L-ala [extracellular] <-> L-met-L-ala [cytosol]

3. Cotransport of L-histidine and H+
   2 H+ [extracellular] + 2 L-Histidine [extracellular] <-> 2 L-Histidine [cytosol] + 2 H+ [cytosol]

4. fatty acid peroxisomal transport
   hexacosanoate [extracellular] <-> hexacosanoate [cytosol]

5. rxn11316
   3-Methyl-2-oxobutanoate [extracellular] <-> 3-Methyl-2-oxobutanoate [cytosol]

6. ATP-dependent permease AUS1
   Episterol [extracellular] <-> Episterol [cytosol]

7. magnesium (Mg+2) transport via diffusion (extracellular to periplasm), EC 1.A.35.-.-
   Mg [extracellular] <-> Mg [cytosol]

8. Tetrathionate Reductase
   mql7 [extracellular] + 2 H+ [extracellular] + Tetrathionate [extracellular] <-> 2 H+ [cytosol] + 2 H2S2O3 [cytosol] + Menaquinone 7 [cytosol]

9. Tetrathionate Reductase
   Tetrathionate [extracellular] + methymenaquinol 7 [extracellular] <-> 2 H2S2O3 [cytosol] + methylmenaquinone 7 [cytosol]

10. Fe (III) Reductase (methylmenaquinone 7: 2H per 2 e-)
   2 fe3 [extracellular] + methymenaquinol 7 [extracellular] <-> 2 Fe2+ [cytosol] + methylmenaquinone 7 [cytosol] + 2 H+ [cytosol]

11. Manganese oxide reductase
   Manganese(IV) oxide [extracellular] + 2 H+ [extracellular] + methymenaquinol 7 [extracellular] <-> Mn2+ [cytosol] + 2 H2O [cytosol] + methylmenaquinone 7 [cytosol]

12. manganese transport in via proton symport, EC 2.A.55.-.-
   Mn2+ [extracellular] + H+ [extracellular] <-> Mn2+ [cytosol] + H+ [cytosol]

13. Co(III) Reductase: S. oneidensis
   2 Co3+ [extracellular] + mql7 [extracellular] <-> 2 H+ [cytosol] + 2 Co2+ [cytosol] + Menaquinone 7 [cytosol]

14. Rxnbwi-115367.Ce
   Co2+ [extracellular] + H2O [extracellular] + ATP [cytosol] <-> ADP [cytosol] + Phosphate [cytosol] + H+ [cytosol] + Co2+ [cytosol]

15. Transport of dethiobiotin, mitochondrial
   Dethiobiotin [extracellular] <-> Dethiobiotin [cytosol]

16. GTP/GDP translocase, mitochondrial (electroneutral)
   H+ [extracellular] <-> GDP [cytosol] + GTP [cytosol] + H+ [cytosol]

17. calcium (Ca+2) transport via diffusion (extracellular to periplasm)
   Ca2+ [extracellular] <-> Ca2+ [cytosol]

18. Nitrogen exchange, diffusion
   N2 [extracellular] <-> N2 [cytosol]

19. Hypoxanthine transport via diffusion (extracellular to periplasm)
   HYXN [extracellular] <-> HYXN [cytosol]

20. phosphatidyl-1D-myo-insoitol nuclear transport, yeast-specific
   1-Phosphatidyl-myo-inositol [extracellular] <-> 1-Phosphatidyl-myo-inositol [cytosol]

21. Dipeptide transport (gly-asn)
   gly-L-asn [extracellular] <-> gly-L-asn [cytosol]

22. JM_Cre_627
   ADP [cytosol] + Glycine [cytosol] -> ATP [cytosol] + Glycine [extracellular]

23. Aminomethyltransferase, mitochondrial
   Glycine [extracellular] + Tetrahydrofolate [extracellular] + NAD [cytosol] <-> 5-10-Methylenetetrahydrofolate [cytosol] + NADH [cytosol] + CO2 [cytosol] + NH3 [cytosol]

24. 3Mop Reversible Trasport
   3MOP [extracellular] <-> 3MOP [cytosol]

25. phosphatidylserine mitochondrial  transport, yeast-specific
   ps_BS [extracellular] <-> ps_BS [cytosol]

26. glycerophoglycerol transport via diffusion (extracellular to periplasm)
   Glycerophosphoglycerol [extracellular] <-> Glycerophosphoglycerol [cytosol]

27. electrogenic potassium:proton antiport
   2 H+ [extracellular] + K+ [extracellular] <-> 2 H+ [cytosol] + K+ [cytosol]

28. rxn11093
   2 H+ [extracellular] + FADH2 [extracellular] + mql7 [extracellular] <-> FAD [cytosol] + 2 H+ [cytosol] + Menaquinol [cytosol]

29. Light_rxn_1
   2 NADPH [cytosol] + O2 [cytosol] + 14 H+ [cytosol] -> 2 H2O [extracellular] + 2 NADP [cytosol] + 12 H+ [extracellular]

30. Mitochondrial thiamine pyrophosphate carrier 1
   TPP [extracellular] <-> TPP [cytosol]

31. Cotransport of L-leucine and H+
   2 H+ [extracellular] + 2 L-Leucine [extracellular] <-> 2 H+ [cytosol] + 2 L-Leucine [cytosol]

32. tryptophan uptake
   L-Tryptophan [extracellular] <-> L-Tryptophan [cytosol]

33. Cotransport of L-serine and H+
   2 L-Serine [extracellular] + 2 H+ [extracellular] <-> 2 L-Serine [cytosol] + 2 H+ [cytosol]

34. L-isoleucine transport via diffusion (extracellular to periplasm)
   L-Isoleucine [extracellular] <-> L-Isoleucine [cytosol]

35. aspartate-glutamate peroxisomal shuttle
   L-Glutamate [extracellular] + L-Aspartate [extracellular] <-> L-Glutamate [cytosol] + L-Aspartate [cytosol]

36. -
   L-Glutamate [extracellular] + L-Proline [extracellular] <-> L-Glutamate [cytosol] + L-Proline [cytosol]

37. Cotransport of L-alanine and H+
   2 L-Alanine [extracellular] + 2 H+ [extracellular] <-> 2 L-Alanine [cytosol] + 2 H+ [cytosol]

38. L-Valine Transport In Via Sodium Symport
   L-Valine [extracellular] + Na+ [extracellular] <-> L-Valine [cytosol] + Na+ [cytosol]

39. sodium independent glutamine/arginine exchange
   L-Arginine [extracellular] + L-Glutamine [extracellular] <-> L-Arginine [cytosol] + L-Glutamine [cytosol]

40. L-Lysine Transport Out Via Proton Antiport Reversible
   L-Lysine [extracellular] + H+ [extracellular] <-> L-Lysine [cytosol] + H+ [cytosol]

41. Atp Phosphohydrolase (Polar-Amino-Acid-Importing), EC 3.6.3.21
   L-Threonine [extracellular] + H2O [extracellular] + ATP [cytosol] -> ADP [cytosol] + Phosphate [cytosol] + H+ [cytosol] + L-Threonine [cytosol]

42. Cotransport of L-phenylalanine and H+
   2 L-Phenylalanine [extracellular] + 2 H+ [extracellular] <-> 2 L-Phenylalanine [cytosol] + 2 H+ [cytosol]

43. Trans-Rxnbwi-115637.Ce.Maizeexp.Tyr_Tyr, EC 2.A.3.1.-
   L-Tyrosine [extracellular] + H+ [extracellular] <-> H+ [cytosol] + L-Tyrosine [cytosol]

44. Chloride/Proton Antiport
   2 Cl- [extracellular] + H+ [extracellular] <-> H+ [cytosol] + 2 Cl- [cytosol]

45. Cotransport of L-cysteine and H+
   2 H+ [extracellular] + 2 L-Cysteine [extracellular] <-> 2 H+ [cytosol] + 2 L-Cysteine [cytosol]

46. glucose transport via diffusion (extracellular to periplasm)
   D-Glucose [extracellular] <-> D-Glucose [cytosol]

47. L-asparagine transport via ABC system (periplasm), EC 3.6.3.21
   H2O [extracellular] + ATP [cytosol] + L-Asparagine [extracellular] -> ADP [cytosol] + Phosphate [cytosol] + H+ [cytosol] + L-Asparagine [cytosol]

48. Cotransport of L-methionine and H+
   2 L-Methionine [extracellular] + 2 H+ [extracellular] <-> 2 L-Methionine [cytosol] + 2 H+ [cytosol]

Subsystem: Transport